Peptidoglycan biosynthesis in Hydrogenobacter thermophilus (strain DSM 6534 / IAM 12695 / TK-6)
Subsystem of Path2Models BMID000000141267, a genome-scale metabolic model of Hydrogenobacter thermophilus (strain DSM 6534 / IAM 12695 / TK-6). It holds 14 reactions and 20 genes.
The model assigns no subsystems; reactions are grouped by the KEGG pathway of their KEGG reaction, so a group may be only a fragment of its pathway. Arrows are two-way because the pipeline did not curate directions.

reaction | equation | compartment | EC | gene rule | PMID
UDP-N-acetylmuramoyl-L-alanyl-D-glutamyl-meso-2,6-diaminoheptanedioate:D-alanyl-D-alanine ligase(ADP-forming) | H(+) + UDP-N-acetylmuramoyl-L-alanyl-D-glutamyl-6-carboxy-L-lysyl-D-alanyl-D-alanine + ADP + phosphate <-> UDP-N-acetylmuramoyl-L-alanyl-D-gamma-glutamyl-meso-2,6-diaminoheptanedioate(4-) + ATP + D-alanyl-D-alanine | intracellular | 6.3.2.10, 6.3.2.15 | HTH_1730 or MetaCyc_GC72_1763_MONOMER | -
D-alanine:D-alanine ligase (ADP-forming) | H(+) + D-alanyl-D-alanine + ADP + phosphate <-> 2 D-alanine zwitterion + ATP | intracellular | 6.3.2.4 | HTH_1800 or MetaCyc_GC72_1455_MONOMER | -
UDP-N-acetylmuramoyl-L-alanyl-D-glutamyl-L-lysine:alanyl-D-alanine ligase (ADP-forming) | H(+) + ADP + UDP-N-acetyl-alpha-D-muramoyl-L-alanyl-gamma-D-glutamyl-L-lysyl-D-alanyl-D-alanine + phosphate <-> ATP + D-alanyl-D-alanine + UDP-N-acetylmuramoyl-L-alanyl-D-gamma-glutamyl-L-lysine(3-) | intracellular | 6.3.2.10 | HTH_1730 | -
UDP-N-acetylmuramoyl-L-alanyl-D-glutamate:(L)-meso-2,6-diaminoheptanedioate gamma-ligase (ADP-forming) | H(+) + UDP-N-acetylmuramoyl-L-alanyl-D-gamma-glutamyl-meso-2,6-diaminoheptanedioate(4-) + ADP + phosphate <-> ATP + meso-2,6-diaminopimelic acid dizwitterion + UDP-N-acetylmuramoyl-L-alanyl-D-glutamate(4-) | intracellular | 6.3.2.13 | HTH_1198 or MetaCyc_GC72_1762_MONOMER | -
UDP-N-acetylmuramoyl-L-alanine:D-glutamate ligase(ADP-forming) | H(+) + ADP + phosphate + UDP-N-acetylmuramoyl-L-alanyl-D-glutamate(4-) <-> UDP-N-acetylmuramoyl-L-alaninate(3-) + ATP + D-glutamate | intracellular | 6.3.2.9 | HTH_0074 or MetaCyc_GC72_1761_MONOMER | -
UDP-N-acetylmuramate:L-alanine ligase (ADP-forming) | H(+) + UDP-N-acetylmuramoyl-L-alaninate(3-) + ADP + phosphate <-> ATP + L-alanine zwitterion + UDP-N-acetyl-alpha-D-muramate | intracellular | 6.3.2.8 | HTH_1292 or MetaCyc_GC72_1760_MONOMER | -
UDP-N-acetylmuramate:NADP+ oxidoreductase | H(+) + NADH(2-) + UDP-N-acetyl-3-O-(1-carboxylatovinyl)-alpha-D-glucosamine <-> UDP-N-acetyl-alpha-D-muramate + NAD(+) | intracellular | 1.1.1.158 | HTH_1799 | -
UDP-N-acetylmuramate:NADP+ oxidoreductase | H(+) + UDP-N-acetyl-3-O-(1-carboxylatovinyl)-alpha-D-glucosamine + NADPH <-> NADP(+) + UDP-N-acetyl-alpha-D-muramate | intracellular | 1.1.1.158 | HTH_1799 or MetaCyc_GC72_1759_MONOMER | -
undecaprenyl-diphosphate phosphohydrolase | H2O + Undecaprenyl diphosphate <-> H(+) + ditrans,octacis-undecaprenyl phosphate + phosphate | intracellular | 3.6.1.27 | HTH_0062 or MetaCyc_GC72_1376_MONOMER | -
UDPMurAc(oyl-L-Ala-D-gamma-Glu-L-Lys-D-Ala-D-Ala):undecaprenyl-phosphate phospho-N-acetylmuramoyl-pentapeptide-transferase | undecaprenyldiphosphonato-N-acetylmuramoyl-L-alanyl-D-gamma-glutamyl-L-lysyl-D-alanyl-D-alanine + UMP(2-) <-> UDP-N-acetyl-alpha-D-muramoyl-L-alanyl-gamma-D-glutamyl-L-lysyl-D-alanyl-D-alanine + ditrans,octacis-undecaprenyl phosphate | intracellular | 2.7.8.13 | HTH_0208 | -
UDP-N-acetylmuramoyl-L-alanyl-gamma-D-glutamyl-meso-2,6-diaminopimeloyl-D-alanyl-D-alanine:undecaprenyl-phosphate phospho-N-acetylmuramoyl-pentapeptide-transferase | UDP-N-acetylmuramoyl-L-alanyl-D-glutamyl-6-carboxy-L-lysyl-D-alanyl-D-alanine + ditrans,octacis-undecaprenyl phosphate <-> N-acetylmuramoyl-L-alanyl-D-glutamyl-meso-2,6-diaminopimelyl-D-alanyl-D-alanine-diphosphoundecaprenol + UMP(2-) | intracellular | 2.7.8.13 | HTH_0208 or MetaCyc_GC72_1752_MONOMER | -
UDP-N-acetyl-D-glucosamine:undecaprenyl-diphospho-N-acetylmuramoyl-L-alanyl-gamma-D-glutamyl-meso-2,6-diaminopimeloyl-D-alanyl-D-alanine 4-beta-N-acetylglucosaminlytransferase | H(+) + N-acetylmuramoyl-L-alanyl-D-glutamyl-meso-2,6-diaminopimelyl-D-alanyl-D-alanine-diphosphoundecaprenyl-N-acetylglucosamine + UDP <-> N-acetylmuramoyl-L-alanyl-D-glutamyl-meso-2,6-diaminopimelyl-D-alanyl-D-alanine-diphosphoundecaprenol + UDP-N-acetyl-alpha-D-glucosamine(2-) | intracellular | 2.4.1.227 | HTH_0599 or MetaCyc_GC72_1764_MONOMER | -
Phosphoenolpyruvate:UDP-N-acetyl-D-glucosamine 1-carboxyvinyl-transferase | UDP-N-acetyl-alpha-D-glucosamine(2-) + phosphoenolpyruvate <-> UDP-N-acetyl-3-O-(1-carboxylatovinyl)-alpha-D-glucosamine + phosphate | intracellular | 2.5.1.7 | HTH_0331 or MetaCyc_GC72_1758_MONOMER | -
UDP-N-acetyl-D-glucosamine:N-acetyl-alpha-D-muramyl(oyl-L-Ala-gamma-D-Glu-L-Lys-D-Ala-D-Ala)-diphosphoundecaprenol 4-beta-N-acetylglucosaminlytransferase | H(+) + undecaprenyldiphosphonato-N-acetyl-(N-acetylglucosaminyl)muramoyl-L-alanyl-gamma-D-glutamyl-L-lysyl-D-alanyl-D-alanine + UDP <-> undecaprenyldiphosphonato-N-acetylmuramoyl-L-alanyl-D-gamma-glutamyl-L-lysyl-D-alanyl-D-alanine + UDP-N-acetyl-alpha-D-glucosamine(2-) | intracellular | 2.4.1.227 | HTH_0599 or MetaCyc_GC72_1764_MONOMER | -

Genes: HTH_1730, MetaCyc_GC72_1763_MONOMER, HTH_1198, MetaCyc_GC72_1762_MONOMER, HTH_1292, MetaCyc_GC72_1760_MONOMER, HTH_0074, MetaCyc_GC72_1761_MONOMER, HTH_1800, MetaCyc_GC72_1455_MONOMER, HTH_0331, MetaCyc_GC72_1758_MONOMER, HTH_1799, MetaCyc_GC72_1759_MONOMER, HTH_0062, MetaCyc_GC72_1376_MONOMER, HTH_0599, MetaCyc_GC72_1764_MONOMER, HTH_0208, MetaCyc_GC72_1752_MONOMER